Pathway: Fatty acid degradation - Hymenobacter sp. DG25B
KEGG pathway hyd00071
Organism: Hymenobacter sp. DG25B (Prokaryotes > Bacteria > Bacteroidota > Hymenobacter)
Genes are placed on KEGG's reference pathway by orthology. The organism may not use every step.
Class: Metabolism > Lipid metabolism

beta-Oxidation (module M00087, partly present):
(1) Palmitoyl-CoA => trans-Hexadec-2-enoyl-CoA. Reaction R01279. No gene is listed for this step.
(2) trans-Hexadec-2-enoyl-CoA <=> (S)-3-Hydroxyhexadecanoyl-CoA. (S)-3-Hydroxyhexadecanoyl-CoA <=> trans-Hexadec-2-enoyl-CoA + H2O (R04738, EC 4.2.1.17). Catalysed by enoyl-CoA hydratase: PK28_09005.
(3) (S)-3-Hydroxyhexadecanoyl-CoA <=> 3-Oxopalmitoyl-CoA. (S)-3-Hydroxyhexadecanoyl-CoA + NAD+ <=> 3-Oxopalmitoyl-CoA + NADH + H+ (R04737, EC 1.1.1.35). Catalysed by 3-hydroxyacyl-CoA dehydrogenase: PK28_03835.
(4) 3-Oxopalmitoyl-CoA <=> Tetradecanoyl-CoA + Acetyl-CoA. Tetradecanoyl-CoA + Acetyl-CoA <=> CoA + 3-Oxopalmitoyl-CoA (R03991, EC 2.3.1.16). Catalysed by acetyl-CoA acyltransferase: PK28_03840.
(5) Tetradecanoyl-CoA => trans-Tetradec-2-enoyl-CoA. Reaction R03990. No gene is listed for this step.
(6) trans-Tetradec-2-enoyl-CoA <=> (S)-3-Hydroxytetradecanoyl-CoA. (S)-3-Hydroxytetradecanoyl-CoA <=> trans-Tetradec-2-enoyl-CoA + H2O (R04740, EC 4.2.1.17). Catalysed by enoyl-CoA hydratase: PK28_09005.
(7) (S)-3-Hydroxytetradecanoyl-CoA <=> 3-Oxotetradecanoyl-CoA. (S)-3-Hydroxytetradecanoyl-CoA + NAD+ <=> 3-Oxotetradecanoyl-CoA + NADH (R04739, EC 1.1.1.35). Catalysed by 3-hydroxyacyl-CoA dehydrogenase: PK28_03835.
(8) 3-Oxotetradecanoyl-CoA <=> Lauroyl-CoA + Acetyl-CoA. Lauroyl-CoA + Acetyl-CoA <=> CoA + 3-Oxotetradecanoyl-CoA (R03858, EC 2.3.1.16). Catalysed by acetyl-CoA acyltransferase: PK28_03840.
(9) Lauroyl-CoA => 2-trans-Dodecenoyl-CoA. Reaction R03857. No gene is listed for this step.
(10) 2-trans-Dodecenoyl-CoA <=> (S)-3-Hydroxydodecanoyl-CoA. (S)-3-Hydroxydodecanoyl-CoA <=> 2-trans-Dodecenoyl-CoA + H2O (R04170, EC 4.2.1.17). Catalysed by enoyl-CoA hydratase: PK28_09005.
(11) (S)-3-Hydroxydodecanoyl-CoA <=> 3-Oxododecanoyl-CoA. (S)-3-Hydroxydodecanoyl-CoA + NAD+ <=> 3-Oxododecanoyl-CoA + NADH + H+ (R04741, EC 1.1.1.35). Catalysed by 3-hydroxyacyl-CoA dehydrogenase: PK28_03835.
(12) 3-Oxododecanoyl-CoA <=> Decanoyl-CoA + Acetyl-CoA. Decanoyl-CoA + Acetyl-CoA <=> CoA + 3-Oxododecanoyl-CoA (R04742, EC 2.3.1.16). Catalysed by acetyl-CoA acyltransferase: PK28_03840.
(13) Decanoyl-CoA => trans-Dec-2-enoyl-CoA. Reaction R04754. No gene is listed for this step.
(14) trans-Dec-2-enoyl-CoA <=> (S)-Hydroxydecanoyl-CoA. (S)-Hydroxydecanoyl-CoA <=> trans-Dec-2-enoyl-CoA + H2O (R04744, EC 4.2.1.17). Catalysed by enoyl-CoA hydratase: PK28_09005.
(15) (S)-Hydroxydecanoyl-CoA <=> 3-Oxodecanoyl-CoA. (S)-Hydroxydecanoyl-CoA + NAD+ <=> 3-Oxodecanoyl-CoA + NADH + H+ (R04743, EC 1.1.1.35). Catalysed by 3-hydroxyacyl-CoA dehydrogenase: PK28_03835.
(16) 3-Oxodecanoyl-CoA <=> Octanoyl-CoA + Acetyl-CoA. Octanoyl-CoA + Acetyl-CoA <=> CoA + 3-Oxodecanoyl-CoA (R03778, EC 2.3.1.16). Catalysed by acetyl-CoA acyltransferase: PK28_03840.
(17) Octanoyl-CoA => trans-Oct-2-enoyl-CoA. Reaction R03777. No gene is listed for this step.
(18) trans-Oct-2-enoyl-CoA <=> (S)-3-Hydroxyoctanoyl-CoA. (S)-3-Hydroxyoctanoyl-CoA <=> trans-Oct-2-enoyl-CoA + H2O (R04746, EC 4.2.1.17). Catalysed by enoyl-CoA hydratase: PK28_09005.
(19) (S)-3-Hydroxyoctanoyl-CoA <=> 3-Oxooctanoyl-CoA. (S)-3-Hydroxyoctanoyl-CoA + NAD+ <=> 3-Oxooctanoyl-CoA + NADH + H+ (R04745, EC 1.1.1.35). Catalysed by 3-hydroxyacyl-CoA dehydrogenase: PK28_03835.
(20) 3-Oxooctanoyl-CoA <=> Hexanoyl-CoA + Acetyl-CoA. Hexanoyl-CoA + Acetyl-CoA <=> CoA + 3-Oxooctanoyl-CoA (R04747, EC 2.3.1.16). Catalysed by acetyl-CoA acyltransferase: PK28_03840.
(21) Hexanoyl-CoA => trans-Hex-2-enoyl-CoA. Reaction R04751. No gene is listed for this step.
(22) trans-Hex-2-enoyl-CoA <=> (S)-Hydroxyhexanoyl-CoA. (S)-Hydroxyhexanoyl-CoA <=> trans-Hex-2-enoyl-CoA + H2O (R04749, EC 4.2.1.17). Catalysed by enoyl-CoA hydratase: PK28_09005.
(23) (S)-Hydroxyhexanoyl-CoA <=> 3-Oxohexanoyl-CoA. (S)-Hydroxyhexanoyl-CoA + NAD+ <=> 3-Oxohexanoyl-CoA + NADH + H+ (R04748, EC 1.1.1.35). Catalysed by 3-hydroxyacyl-CoA dehydrogenase: PK28_03835.
(24) 3-Oxohexanoyl-CoA <=> Butanoyl-CoA + Acetyl-CoA. Acetyl-CoA + Butanoyl-CoA <=> CoA + 3-Oxohexanoyl-CoA (R01177, EC 2.3.1.16, 2.3.1.9). Catalysed by acetyl-CoA C-acetyltransferase: PK28_08655; acetyl-CoA acyltransferase: PK28_03840.
(25) Butanoyl-CoA => Crotonoyl-CoA. Reaction R01175. No gene is listed for this step.
(26) Crotonoyl-CoA <=> (S)-3-Hydroxybutanoyl-CoA. (S)-3-Hydroxybutanoyl-CoA <=> Crotonoyl-CoA + H2O (R03026, EC 4.2.1.17). Catalysed by enoyl-CoA hydratase: PK28_09005.
(27) (S)-3-Hydroxybutanoyl-CoA <=> Acetoacetyl-CoA. (S)-3-Hydroxybutanoyl-CoA + NAD+ <=> Acetoacetyl-CoA + NADH + H+ (R01975, EC 1.1.1.35). Catalysed by 3-hydroxyacyl-CoA dehydrogenase: PK28_03835.
(28) Acetoacetyl-CoA <=> Acetyl-CoA. 2 Acetyl-CoA <=> CoA + Acetoacetyl-CoA (R00238, EC 2.3.1.16, 2.3.1.9). Catalysed by acetyl-CoA C-acetyltransferase: PK28_08655; acetyl-CoA acyltransferase: PK28_03840.

Further reactions:
* Hexadecanoic acid <=> Palmitoyl-CoA. ATP + Hexadecanoic acid + CoA <=> AMP + Palmitoyl-CoA + Diphosphate (R01280, EC 6.2.1.3). Catalysed by long-chain-fatty-acid---CoA ligase: PK28_03825, PK28_07300.
* Glutaryl-CoA => Crotonoyl-CoA. Glutaryl-CoA + FAD <=> FADH2 + Crotonoyl-CoA + CO2 (R02487, EC 1.3.8.6). Catalysed by glutaryl-CoA dehydrogenase: PK28_15055.

Modules complete in this genome:
* beta-Oxidation, acyl-CoA synthesis (M00086)
